# Folate Biosynthesis (SMP0437053)

Organism: Bacteroides caccae ATCC 43185
Category: Metabolite Pathway / Metabolic
Propagated by homology from SMP0000925

## Summary
The biosynthesis of folic acid begins as a product of purine nucleotides de novo biosynthesis pathway. Purine nucleotides are involved in a reaction with water through a GTP cyclohydrolase 1 protein complex, resulting in a hydrogen ion, formic acid and 7,8-dihydroneopterin 3-triphosphate. The latter compound is dephosphorylated through a dihydroneopterin triphosphate pyrophosphohydrolase resulting in the release of a pyrophosphate, hydrogen ion and 7,8-dihydroneopterin 3-phosphate. The latter product reacts with water spontaneously resulting in the release of a phosphate and a 7,8 -dihydroneopterin. 7,8 -dihydroneopterin reacts with a dihydroneopterin aldolase, releasing a glycoaldehyde and 6-hydroxymethyl-7,9-dihydropterin. Continuing, 6-hydroxymethyl-7,9-dihydropterin is phosphorylated with a ATP-driven 6-hydroxymethyl-7,8-dihydropterin pyrophosphokinase resulting in a (2-amino-4-hydroxy-7,8-dihydropteridin-6-yl)methyl diphosphate. Chorismate is metabolized by reacting with L-glutamine through a 4-amino-4-deoxychorismate synthase resulting in L-glutamic acid and 4-amino-4-deoxychorismate. The latter product is then catalyzed via an aminodeoxychorismate lyase resulting in pyruvic acid, hydrogen ion and p-aminobenzoic acid. (2-amino-4-hydroxy-7,8-dihydropteridin-6-yl)methyl diphosphate and p-aminobenzoic acid react with the help of a dihydropteroate synthase resulting in pyrophosphate and 7,8-dihydropteroic acid. This compound then reacts with L-glutamic acid through an ATP driven bifunctional folylpolyglutamate synthease / dihydrofolate synthease resulting in a 7,8-dihydrofolate monoglutamate. 7,8-dihydrofolate monoglutamate is then reduced via a NADPH mediated dihydrofolate reductase resulting in a tetrahydrofate which will continue and become a metabolite of the folate pathway